M. barkeri iAF692 (zakandrewking/Theseus): Alanine and Aspartate Metabolism
Organism: an organism or community that the file does not name
16 reactions and 20 genes.

1. L-alanine transaminase (ALATA_L), EC 2.6.1.2
   2-Oxoglutarate + L-Alanine ⇌ L-Glutamate + Pyruvate  (cytosol)
   Genes: Mbar_A1546

2. aspartate transaminase (ASPTA), EC 2.6.1.1
   2-Oxoglutarate + L-Aspartate ⇌ L-Glutamate + Oxaloacetate  (cytosol)
   Genes: Mbar_A2080
   Evidence: PMID 1679322

3. pyruvate carboxylase (PC), EC 6.4.1.1
   ATP + Bicarbonate + Pyruvate → ADP + H+ + Oxaloacetate + Phosphate  (cytosol)
   Genes: (Mbar_A1587) and (Mbar_A1586)

4. Alanyl-tRNA synthetase (ALATRS), EC 6.1.1.7
   L-Alanine + ATP + tRNA(Ala) → L-Alanyl-tRNA(Ala) + AMP + Diphosphate  (cytosol)
   Genes: Mbar_A1361 or Mbar_A2092

5. homoserine dehydrogenase (NADPH) (HSDy), EC 1.1.1.3
   L-Homoserine + NADP+ ⇌ L-Aspartate 4-semialdehyde + H+ + NADPH  (cytosol)
   Genes: Mbar_A1898

6. adenylosuccinate lyase (ADSL1), EC 4.3.2.2
   N6-(1,2-Dicarboxyethyl)-AMP → AMP + Fumarate  (cytosol)
   Genes: Mbar_A0673

7. argininosuccinate lyase (ARGSL), EC 4.3.2.1
   N(omega)-(L-Arginino)succinate ⇌ L-Arginine + Fumarate  (cytosol)
   Genes: Mbar_A0004

8. adenylosuccinate synthase (ADSS), EC 6.3.4.4
   L-Aspartate + GTP + IMP → N6-(1,2-Dicarboxyethyl)-AMP + GDP + 2 H+ + Phosphate  (cytosol)
   Genes: Mbar_A0403

9. argininosuccinate synthase (ARGSS), EC 6.3.4.5
   L-Aspartate + ATP + L-Citrulline → AMP + N(omega)-(L-Arginino)succinate + H+ + Diphosphate  (cytosol)
   Genes: Mbar_A2373 or MBd0198

10. aspartate-semialdehyde dehydrogenase, irreversible (ASADi), EC 1.2.1.11
   4-Phospho-L-aspartate + H+ + NADPH → L-Aspartate 4-semialdehyde + NADP+ + Phosphate  (cytosol)
   Genes: Mbar_A0760

11. L-asparaginase (ASNN), EC 3.5.1.1
   L-Asparagine + H2O → L-Aspartate + Ammonium  (cytosol)
   Genes: Mbar_A0003

12. asparagine synthase (glutamine-hydrolysing) (ASNS1), EC 6.3.5.4
   L-Aspartate + ATP + L-Glutamine + H2O → AMP + L-Asparagine + L-Glutamate + H+ + Diphosphate  (cytosol)
   Genes: Mbar_A2257

13. aspartate 1-decarboxylase (ASP1DC), EC 4.1.1.11
   L-Aspartate + H+ → beta-Alanine + CO2  (cytosol)
   Genes: Mbar_A0977 or Mbar_A2744
   Evidence: PMID 15014152

14. aspartate carbamoyltransferase (ASPCT), EC 2.1.3.2
   L-Aspartate + Carbamoyl phosphate → N-Carbamoyl-L-aspartate + H+ + Phosphate  (cytosol)
   Genes: Mbar_A1168

15. aspartate kinase, irreversible (ASPKi), EC 2.7.2.4
   L-Aspartate + ATP → 4-Phospho-L-aspartate + ADP  (cytosol)
   Genes: Mbar_A0861

16. Aspartyl-tRNA synthetase (ASPTRS), EC 6.1.1.12
   L-Aspartate + ATP + tRNA(Asp) → AMP + L-Aspartyl-tRNA(Asp) + Diphosphate  (cytosol)
   Genes: Mbar_A3173

Genes: Mbar_A0673, Mbar_A0403, Mbar_A1546, Mbar_A1361, Mbar_A2092, Mbar_A0004, Mbar_A2373, MBd0198, Mbar_A0760, Mbar_A0003, Mbar_A2257, Mbar_A0977, Mbar_A2744, Mbar_A1168, Mbar_A0861, Mbar_A2080, Mbar_A3173, Mbar_A1898, Mbar_A1587, Mbar_A1586